cerevisiaeMod3accoa (notblank/Sacaromises-B-and-C): Reactions with no subsystem
Organism: Saccharomyces cerevisiae S288C
6 reactions and 9 genes.

1. ADP ribose 2 3 cyclic phosphodiesterase (23CAPPD)
   2',3'-Cyclic AMP + H2O + H+ -> Adenosine 2 phosphate  (cytosol)
   Genes: CPD1 [YGR247W]

2. Trans aconitate 3 methyltransferase (ACON3MT)
   Trans-Aconitate + S-Adenosyl-L-methionine -> E 3 carboxyl 2 pentenedioate 5 methyl ester + S-Adenosyl-L-homocysteine  (cytosol)
   Genes: TMT1 [YER175C]

3. Hydrogen peroxide reductase  thioredoxin   mitochondrial (THIORDXm), EC 1.11.1.15, 1.11.1.16
   Hydrogen peroxide + Reduced thioredoxin <-> 2 H2O + Oxidized thioredoxin  (mitochondria)
   Genes: PRX1 [YBL064C] and TRX3 [YCR083W]

4. Thioredoxin  nuclear  irreversible (THIORDXni), EC 1.11.1.15, 1.11.1.16
   Hydrogen peroxide + Reduced thioredoxin -> 2 H2O + Oxidized thioredoxin  (nucleus)
   Genes: (DOT5 [YIL010W] and TRX1 [YLR043C]) or (DOT5 [YIL010W] and TRX2 [YGR209C])

5. Hydrogen peroxide reductase  thioredoxin   peroxisomal (THIORDXp), EC 1.11.1.15, 1.11.1.16
   Hydrogen peroxide + Reduced thioredoxin <-> 2 H2O + Oxidized thioredoxin  (peroxisome/glyoxysome)
   Genes: (AHP1 [YLR109W] and TRX1 [YLR043C]) or (AHP1 [YLR109W] and TRX2 [YGR209C])

6. acetyl-CoA C-acetyltransferase (ACACT1b)
   2 Acetyl-CoA <-> Acetoacetyl-CoA + Coenzyme A  (cytosol)
   Genes: phaA